One subsystem of MGYG000313469.gff (ParkinsonLab/ChickenGIT_modeling), a genome-scale metabolic model of an organism or community that the file does not name: 7 reactions and 6 genes.

1. D-glucuronate aldose-ketose-isomerase, EC 5.3.1.12
   Glucuronate <-> D-Fructuronate  (cytosol)
   Genes: MGYG000313469_67_9183_7873
   KEGG R01482; MetaNetX MNXR100468

2. D-glucuronate aldose-ketose-isomerase, EC 5.3.1.12
   beta-D-Glucuronic acid <-> D-Fructuronate  (cytosol)
   Genes: MGYG000313469_67_9183_7873

3. D-altronate hydro-lyase (2-dehydro-3-deoxy-D-gluconate-forming), EC 4.2.1.7
   D-Altronate -> H2O + 2-keto-3-deoxygluconate  (cytosol)
   Genes: MGYG000313469_137_1219_68
   MetaNetX MNXR95791

4. D-Galacturonate aldose-ketose-isomerase, EC 5.3.1.12
   D-Galacturonate <-> D-Tagaturonate  (cytosol)
   Genes: MGYG000313469_67_9183_7873
   KEGG R01983; MetaNetX MNXR100469

5. D-Altronate:NAD+ 3-oxidoreductase, EC 1.1.1.58
   NAD + D-Altronate <-> H+ + NADH + D-Tagaturonate  (cytosol)
   Genes: MGYG000313469_137_2616_1252
   KEGG R02555; MetaNetX MNXR104710

6. D-Galacturonate aldose-ketose-isomerase, EC 5.3.1.12
   galacturonate <-> D-Tagaturonate  (cytosol)
   Genes: MGYG000313469_67_9183_7873

7. D-4-Hydroxy-2-oxoglutarate glyoxylate-lyase, EC 4.1.1.112, 4.1.1.3, 7.2.4.2
   (2R)-2-hydroxy-4-oxopentanedioate <-> Pyruvate + Glyoxalate  (cytosol)
   Genes: (MGYG000313469_14_28680_29696 or MGYG000313469_98_3322_2195) and MGYG000313469_98_2131_788

Genes: MGYG000313469_67_9183_7873, MGYG000313469_137_1219_68, MGYG000313469_137_2616_1252, MGYG000313469_14_28680_29696, MGYG000313469_98_3322_2195, MGYG000313469_98_2131_788

Subsystem: D-galacturonate degradation I